Cardiolipin Biosynthesis CL(a-13:0/i-18:0/a-13:0/a-13:0) (SMP0047210, PW048116)

Organism: Homo sapiens
Category: Disease

Description:
Cardiolipin (CL) is an important component of the inner mitochondrial membrane where it constitutes about 20% of the total lipid composition. It is essential for the optimal function of numerous enzymes that are involved in mitochondrial energy metabolism. (Wikipedia) Cardiolipin biosynthesis occurs mainly in the mitochondria, but there also exists an alternative synthesis route for CDP-diacylglycerol that takes place in the endoplasmic reticulum. This second route may supplement this pathway. All membrane-localized enzymes are coloured dark green in the image. First, dihydroxyacetone phosphate (or glycerone phosphate) from glycolysis is used by the cytosolic enzyme glycerol-3-phosphate dehydrogenase [NAD(+)] to synthesize sn-glycerol 3-phosphate. Second, the mitochondrial outer membrane enzyme glycerol-3-phosphate acyltransferase esterifies an acyl-group to the sn-1 position of sn-glycerol 3-phosphate to form 1-acyl-sn-glycerol 3-phosphate (lysophosphatidic acid or LPA). Third, the enzyme 1-acyl-sn-glycerol-3-phosphate acyltransferase converts LPA into phosphatidic acid (PA or 1,2-diacyl-sn-glycerol 3-phosphate) by esterifying an acyl-group to the sn-2 position of the glycerol backbone. PA is then transferred to the inner mitochondrial membrane to continue cardiolipin synthesis. Fourth, magnesium-dependent phosphatidate cytidylyltransferase catalyzes the conversion of PA into CDP-diacylglycerol. Fifth, CDP-diacylglycerol--glycerol-3-phosphate 3-phosphatidyltransferase synthesizes phosphatidylglycerophosphate (PGP). Sixth, phosphatidylglycerophosphatase and protein-tyrosine phosphatase dephosphorylates PGP to form phosphatidylglycerol (PG). Last, cardiolipin synthase catalyzes the synthesis of cardiolipin by transferring a phosphatidyl group from a second CDP-diacylglycerol to PG. It requires a divalent metal cation cofactor. Newly synthesized cardiolipins undergo remodeling, a process carried out by the enzyme tafazzin. A mutated tafazzin gene disrupts this post-synthetic remodeling and causes Barth syndrome (BTHS), an X-linked human disease (PMID: 16973164). BTHS patients seem to lack acyl specificity and consequently, many potential cardiolipin species can exist (PMID: 16226238).

Reactions:
1. NADH + Dihydroxyacetone phosphate + Hydrogen Ion => NAD + Glycerol 3-phosphate; catalyst: Glycerol-3-phosphate dehydrogenase [NAD(+)], cytoplasmic (GPD1)
2. Anteisotridecanoyl-CoA + Glycerol 3-phosphate => Coenzyme A + LPA(a-13:0/0:0); catalyst: Glycerol-3-phosphate acyltransferase 1, mitochondrial (GPAM)
3. Isooctadecanoyl-CoA + LPA(a-13:0/0:0) => Coenzyme A + PA(a-13:0/i-18:0); catalyst: 1-acyl-sn-glycerol-3-phosphate acyltransferase epsilon (AGPAT5)
4. Cytidine triphosphate + PA(a-13:0/i-18:0) => CDP-DG(a-13:0/i-18:0) + Pyrophosphate; catalyst: Phosphatidate cytidylyltransferase 2 (CDS2); EC 2.7.7.41
5. CDP-DG(a-13:0/i-18:0) + Glycerol 3-phosphate => Cytidine monophosphate + PGP(a-13:0/i-18:0); catalyst: CDP-diacylglycerol--glycerol-3-phosphate 3-phosphatidyltransferase, mitochondrial (PGS1); EC 2.7.8.5
6. Water + PGP(a-13:0/i-18:0) => PG(a-13:0/i-18:0) + Phosphate; catalyst: Phosphatidylglycerophosphatase and protein-tyrosine phosphatase 1 (PTPMT1)
7. PG(a-13:0/i-18:0) + CDP-DG(a-13:0/a-13:0) => Cytidine monophosphate + CL(a-13:0/i-18:0/a-13:0/a-13:0); catalyst: Cardiolipin synthase (CRLS1)

Linked pathways:
Glycolysis via Dihydroxyacetone phosphate

Proteins:
Phosphatidate cytidylyltransferase 2 (CDS2, O95674); Cardiolipin synthase (CRLS1, Q9UJA2); CDP-diacylglycerol--glycerol-3-phosphate 3-phosphatidyltransferase, mitochondrial (PGS1, Q32NB8); Glycerol-3-phosphate acyltransferase 1, mitochondrial (GPAM, Q9HCL2); Glycerol-3-phosphate dehydrogenase [NAD(+)], cytoplasmic (GPD1, P21695); Phosphatidylglycerophosphatase and protein-tyrosine phosphatase 1 (PTPMT1, Q8WUK0); 1-acyl-sn-glycerol-3-phosphate acyltransferase epsilon (AGPAT5, Q9NUQ2)

Metabolites:
Anteisotridecanoyl-CoA; CDP-DG(a-13:0/a-13:0); CDP-DG(a-13:0/i-18:0); CL(a-13:0/i-18:0/a-13:0/a-13:0); Coenzyme A; Cytidine monophosphate; Cytidine triphosphate; Dihydroxyacetone phosphate; Glycerol 3-phosphate; Hydrogen Ion; Isooctadecanoyl-CoA; LPA(a-13:0/0:0); NAD; NADH; PA(a-13:0/i-18:0); PG(a-13:0/i-18:0); PGP(a-13:0/i-18:0); Phosphate; Pyrophosphate; Water

References:
PMID 16678169, PMID 21173190, PMID 22409430, PMID 18238778, PMID 16460752, PMID 24549054, PMID 7772607, PMID 14702039, PMID 17974005